# Carbon metabolism - Eurypyga helias (sunbittern)
KEGG pathway ehs01200
Organism: Eurypyga helias (sunbittern) (Eukaryotes > Animals > Birds > other Neoaves)
The steps and any description are KEGG's general ones. This genome's genes are matched to them by orthology.
Class: Pathway map

Carbon metabolism is the most basic aspect of life. This map presents an overall view of central carbon metabolism, where the number of carbons is shown for each compound denoted by a circle, excluding a cofactor (CoA, CoM, THF, or THMPT) that is replaced by an asterisk. The map contains carbon utilization pathways of glycolysis (map00010), pentose phosphate pathway (map00030), and citrate cycle (map00020), and six known carbon fixation pathways (map00710 and map00720) as well as some pathways of methane metabolism (map00680). The six carbon fixation pathways are: (1) reductive pentose phosphate cycle (Calvin cycle) in plants and cyanobacteria that perform oxygenic photosynthesis, (2) reductive citrate cycle in photosynthetic green sulfur bacteria and some chemolithoautotrophs, (3) 3-hydroxypropionate bi-cycle in photosynthetic green nonsulfur bacteria, two variants of 4-hydroxybutyrate pathways in Crenarchaeota called (4) hydroxypropionate-hydroxybutyrate cycle and (5) dicarboxylate-hydroxybutyrate cycle, and (6) reductive acetyl-CoA pathway in methanogenic bacteria.

## Glycolysis (Embden-Meyerhof pathway), glucose => pyruvate (module M00001, complete in this genome)
(1) alpha-D-Glucose => alpha-D-Glucose 6-phosphate. ATP + alpha-D-Glucose <=> ADP + alpha-D-Glucose 6-phosphate (R01786, EC 2.7.1.1). Catalysed by hexokinase: HKDC1 (104503874), 104509913, 104512155. Alternatively: alpha-D-Glucose + ADP <=> alpha-D-Glucose 6-phosphate + AMP (R09085, EC 2.7.1.147). Catalysed by ADP-dependent glucokinase: ADPGK (104503858).
(2) alpha-D-Glucose 6-phosphate <=> D-Fructose 6-phosphate (R13199, EC 5.3.1.9). Catalysed by glucose-6-phosphate isomerase: GPI (104512181).
(3) D-Fructose 6-phosphate => D-Fructose 1,6-bisphosphate. ATP + D-Fructose 6-phosphate <=> ADP + D-Fructose 1,6-bisphosphate (R00756, EC 2.7.1.11). Catalysed by 6-phosphofructokinase 1: PFKP (104506621), 104517395.
(4) D-Fructose 1,6-bisphosphate <=> Glycerone phosphate + D-Glyceraldehyde 3-phosphate (R01068, EC 4.1.2.13). Catalysed by fructose-bisphosphate aldolase, class I: ALDOB (104509020), 104516146.
(5) Glycerone phosphate <=> D-Glyceraldehyde 3-phosphate. D-Glyceraldehyde 3-phosphate <=> Glycerone phosphate (R01015, EC 5.3.1.1). Catalysed by triosephosphate isomerase (TIM): TPI1 (104507646).
(6) D-Glyceraldehyde 3-phosphate <=> 3-Phospho-D-glyceroyl phosphate. D-Glyceraldehyde 3-phosphate + Orthophosphate + NAD+ <=> 3-Phospho-D-glyceroyl phosphate + NADH + H+ (R01061, EC 1.2.1.12). Catalysed by glyceraldehyde 3-phosphate dehydrogenase (phosphorylating): GAPDH (104515703).
(7) 3-Phospho-D-glyceroyl phosphate <=> 3-Phospho-D-glycerate. ATP + 3-Phospho-D-glycerate <=> ADP + 3-Phospho-D-glyceroyl phosphate (R01512, EC 2.7.2.3). Catalysed by phosphoglycerate kinase: PGK1 (104506735).
(8) 3-Phospho-D-glycerate <=> 2-Phospho-D-glycerate. 2-Phospho-D-glycerate <=> 3-Phospho-D-glycerate (R01518, EC 5.4.2.11). Catalysed by 2,3-bisphosphoglycerate-dependent phosphoglycerate mutase: 104515709.
(9) 2-Phospho-D-glycerate <=> Phosphoenolpyruvate. 2-Phospho-D-glycerate <=> Phosphoenolpyruvate + H2O (R00658, EC 4.2.1.11). Catalysed by enolase 1/2/3: ENO1 (104504150), 104516419; enolase 4: ENO4 (104504007).
(10) Phosphoenolpyruvate => Pyruvate. ATP + Pyruvate <=> ADP + Phosphoenolpyruvate (R00200, EC 2.7.1.40). Catalysed by pyruvate kinase: 104516144.

## Pentose phosphate pathway (Pentose phosphate cycle) (module M00004, complete in this genome)
(1) beta-D-Glucose 6-phosphate => D-Glucono-1,5-lactone 6-phosphate. beta-D-Glucose 6-phosphate + NADP+ <=> D-Glucono-1,5-lactone 6-phosphate + NADPH + H+ (R02736, EC 1.1.1.363, 1.1.1.49). Catalysed by hexose-6-phosphate dehydrogenase: 104509347.
(2) D-Glucono-1,5-lactone 6-phosphate => 6-Phospho-D-gluconate. D-Glucono-1,5-lactone 6-phosphate + H2O <=> 6-Phospho-D-gluconate (R02035, EC 3.1.1.31). Catalysed by hexose-6-phosphate dehydrogenase: 104509347.
(3) 6-Phospho-D-gluconate => D-Ribulose 5-phosphate. 6-Phospho-D-gluconate + NADP+ <=> D-Ribulose 5-phosphate + CO2 + NADPH + H+ (R01528, EC 1.1.1.44). Catalysed by 6-phosphogluconate dehydrogenase: PGD (104503443). Alternatively: 6-Phospho-D-gluconate + NAD+ <=> D-Ribulose 5-phosphate + CO2 + NADH + H+ (R10221, EC 1.1.1.343). Catalysed by 6-phosphogluconate dehydrogenase: PGD.
(4) D-Ribulose 5-phosphate <=> D-Xylulose 5-phosphate (R01529, EC 5.1.3.1). Catalysed by ribulose-phosphate 3-epimerase: RPE (104507835).
(5) From the product of step 3: D-Ribulose 5-phosphate <=> D-Ribose 5-phosphate. D-Ribose 5-phosphate <=> D-Ribulose 5-phosphate (R01056, EC 5.3.1.6). Catalysed by ribose 5-phosphate isomerase A: RPIA (104504502).
(6) D-Ribose 5-phosphate + D-Xylulose 5-phosphate <=> Sedoheptulose 7-phosphate + D-Glyceraldehyde 3-phosphate. Sedoheptulose 7-phosphate + D-Glyceraldehyde 3-phosphate <=> D-Ribose 5-phosphate + D-Xylulose 5-phosphate (R01641, EC 2.2.1.1). Catalysed by transketolase: 104505952.
(7) Sedoheptulose 7-phosphate + D-Glyceraldehyde 3-phosphate <=> D-Erythrose 4-phosphate + D-Fructose 6-phosphate (R08575, EC 2.2.1.2). Catalysed by transaldolase: TALDO1 (104504283).
(8) D-Erythrose 4-phosphate + D-Xylulose 5-phosphate <=> D-Fructose 6-phosphate + D-Glyceraldehyde 3-phosphate. D-Fructose 6-phosphate + D-Glyceraldehyde 3-phosphate <=> D-Erythrose 4-phosphate + D-Xylulose 5-phosphate (R01067, EC 2.2.1.1). Catalysed by transketolase: 104505952.
(9) D-Fructose 6-phosphate <=> alpha-D-Glucose 6-phosphate. Reaction R13199 (GPI), as in step 2 of module M00001.
(10) alpha-D-Glucose 6-phosphate <=> beta-D-Glucose 6-phosphate (R02739, EC 5.3.1.9). Catalysed by glucose-6-phosphate isomerase: GPI.

## Reductive pentose phosphate cycle (Calvin cycle) (module M00165, partly present)
(1) CO2 + D-Ribulose 1,5-bisphosphate => 3-Phospho-D-glycerate. Reaction R00024. No gene is listed for this step.
(2) 3-Phospho-D-glycerate <=> 3-Phospho-D-glyceroyl phosphate. Reaction R01512 (PGK1), as in step 7 of module M00001.
(3) 3-Phospho-D-glyceroyl phosphate <=> D-Glyceraldehyde 3-phosphate. Reaction R01061 (GAPDH), as in step 6 of module M00001.
(4) D-Glyceraldehyde 3-phosphate <=> Glycerone phosphate. Reaction R01015 (TPI1), as in step 5 of module M00001.
(5) D-Glyceraldehyde 3-phosphate + Glycerone phosphate <=> D-Fructose 1,6-bisphosphate. Reaction R01068 (ALDOB, 104516146), as in step 4 of module M00001.
(6) D-Fructose 1,6-bisphosphate => D-Fructose 6-phosphate. D-Fructose 1,6-bisphosphate + H2O <=> D-Fructose 6-phosphate + Orthophosphate (R00762, EC 3.1.3.11). Catalysed by fructose-1,6-bisphosphatase I: FBP2 (104516621), FBP1 (104516623).
(7) D-Fructose 6-phosphate + D-Glyceraldehyde 3-phosphate <=> D-Erythrose 4-phosphate + D-Xylulose 5-phosphate. Reaction R01067 (104505952), as in step 8 of module M00004.
(8) D-Erythrose 4-phosphate + Glycerone phosphate => Sedoheptulose 1,7-bisphosphate. Sedoheptulose 1,7-bisphosphate <=> Glycerone phosphate + D-Erythrose 4-phosphate (R01829, EC 4.1.2.13). Catalysed by fructose-bisphosphate aldolase, class I: ALDOB, 104516146.
(9) From the product of step 7: D-Erythrose 4-phosphate + D-Fructose 6-phosphate <=> Sedoheptulose 7-phosphate + D-Glyceraldehyde 3-phosphate. Reaction R08575 (TALDO1), as in step 7 of module M00004.
(10) From the product of step 8: Sedoheptulose 1,7-bisphosphate => Sedoheptulose 7-phosphate. Reaction R01845. No gene is listed for this step.
(11) Sedoheptulose 7-phosphate + D-Glyceraldehyde 3-phosphate <=> D-Ribose 5-phosphate + D-Xylulose 5-phosphate. Reaction R01641 (104505952), as in step 6 of module M00004.
(12) D-Ribose 5-phosphate <=> D-Ribulose 5-phosphate. Reaction R01056 (RPIA), as in step 5 of module M00004.
(13) From the product of step 11: D-Xylulose 5-phosphate <=> D-Ribulose 5-phosphate. Reaction R01529 (RPE), as in step 4 of module M00004.
(14) D-Ribulose 5-phosphate => D-Ribulose 1,5-bisphosphate. Reaction R01523. No gene is listed for this step.

## Citrate cycle (TCA cycle, Krebs cycle) (module M00009, partly present)
(1) Acetyl-CoA + Oxaloacetate <=> Citrate. Reaction R00351. No gene is listed for this step.
(2) Citrate => Isocitrate. Citrate <=> cis-Aconitate + H2O (R01325, EC 4.2.1.3). Catalysed by aconitate hydratase: ACO1 (104510476), ACO2 (104512312). Then: Isocitrate <=> cis-Aconitate + H2O (R01900, EC 4.2.1.3). Catalysed by aconitate hydratase: ACO1, ACO2. Alternatively: Citrate <=> Isocitrate (R01324, EC 4.2.1.3). Catalysed by aconitate hydratase: ACO1, ACO2.
(3) Isocitrate => 2-Oxoglutarate. Isocitrate + NADP+ <=> Oxalosuccinate + NADPH + H+ (R01899, EC 1.1.1.42). Catalysed by isocitrate dehydrogenase: IDH1 (104510624). Then: Oxalosuccinate <=> 2-Oxoglutarate + CO2 (R00268, EC 1.1.1.42). Catalysed by isocitrate dehydrogenase: IDH1. Alternatively: Isocitrate + NADP+ <=> 2-Oxoglutarate + CO2 + NADPH + H+ (R00267, EC 1.1.1.42). Catalysed by isocitrate dehydrogenase: IDH1. Alternatively: Isocitrate + NAD+ <=> 2-Oxoglutarate + CO2 + NADH + H+ (R00709, EC 1.1.1.41). Catalysed by isocitrate dehydrogenase (NAD+): IDH3A (104517135).
(4) 2-Oxoglutarate + Enzyme N6-(lipoyl)lysine => [Dihydrolipoyllysine-residue succinyltransferase] S-succinyldihydrolipoyllysine. 2-Oxoglutarate + Thiamin diphosphate <=> 3-Carboxy-1-hydroxypropyl-ThPP + CO2 (R00621, EC 1.2.4.2). Catalysed by 2-oxoglutarate dehydrogenase E1 component: 104509800, OGDHL (104512446). Then: 3-Carboxy-1-hydroxypropyl-ThPP + Enzyme N6-(lipoyl)lysine <=> [Dihydrolipoyllysine-residue succinyltransferase] S-succinyldihydrolipoyllysine + Thiamin diphosphate (R03316, EC 1.2.4.2). Catalysed by 2-oxoglutarate dehydrogenase E1 component: 104509800, OGDHL. Alternatively: 2-Oxoglutarate + Enzyme N6-(lipoyl)lysine <=> [Dihydrolipoyllysine-residue succinyltransferase] S-succinyldihydrolipoyllysine + CO2 (R01700, EC 1.2.4.2). Catalysed by 2-oxoglutarate dehydrogenase E1 component: 104509800, OGDHL.
(5) [Dihydrolipoyllysine-residue succinyltransferase] S-succinyldihydrolipoyllysine => Succinyl-CoA + Enzyme N6-(dihydrolipoyl)lysine. Succinyl-CoA + Enzyme N6-(dihydrolipoyl)lysine <=> CoA + [Dihydrolipoyllysine-residue succinyltransferase] S-succinyldihydrolipoyllysine (R02570, EC 2.3.1.61). Catalysed by 2-oxoglutarate dehydrogenase E2 component (dihydrolipoamide succinyltransferase): DLST (104517170).
(6) Enzyme N6-(dihydrolipoyl)lysine => Enzyme N6-(lipoyl)lysine. Enzyme N6-(dihydrolipoyl)lysine + NAD+ <=> Enzyme N6-(lipoyl)lysine + NADH + H+ (R07618, EC 1.8.1.4). Catalysed by dihydrolipoyl dehydrogenase: DLD (104513454).
(7) Succinyl-CoA <=> Succinate. GTP + Succinate + CoA <=> GDP + Orthophosphate + Succinyl-CoA (R00432, EC 6.2.1.4). Catalysed by succinyl-CoA synthetase alpha subunit: SUCLG1 (104504077); succinyl-CoA synthetase beta subunit: SUCLG2 (104505909), SUCLA2 (104509124). Alternatively: ITP + Succinate + CoA <=> IDP + Orthophosphate + Succinyl-CoA (R00727, EC 6.2.1.4). Catalysed by succinyl-CoA synthetase alpha subunit: SUCLG1; succinyl-CoA synthetase beta subunit: SUCLG2, SUCLA2.
(8) Succinate <=> Fumarate. Quinone + Succinate <=> Hydroquinone + Fumarate (R02164, EC 1.3.5.1). Catalysed by succinate dehydrogenase (ubiquinone) flavoprotein subunit: SDHA (104503519); succinate dehydrogenase (ubiquinone) iron-sulfur subunit: SDHB (104510822); succinate dehydrogenase (ubiquinone) membrane anchor subunit: SDHD (104504496).
(9) Fumarate <=> (S)-Malate. (S)-Malate <=> Fumarate + H2O (R01082, EC 4.2.1.2). Catalysed by fumarate hydratase, class II: FH (104514951).
(10) (S)-Malate <=> Oxaloacetate. (S)-Malate + NAD+ <=> Oxaloacetate + NADH + H+ (R00342, EC 1.1.1.37). Catalysed by malate dehydrogenase: MDH1 (104504030).

## Photorespiration (module M00532, partly present)
(1) D-Ribulose 1,5-bisphosphate => 2-Phosphoglycolate + 3-Phospho-D-glycerate. Reaction R03140. No gene is listed for this step.
(2) 2-Phosphoglycolate => Glycolate. Reaction R01334. No gene is listed for this step.
(3) Glycolate + Oxygen <=> Glyoxylate + Hydrogen peroxide (R00475, EC 1.1.3.15). Catalysed by (S)-2-hydroxy-acid oxidase: 104508430, HAO2 (104508957).
(4) Hydrogen peroxide => Oxygen. 2 Hydrogen peroxide <=> Oxygen + 2 H2O (R00009, EC 1.11.1.6). Catalysed by catalase: CAT (104503657).
(5) From the product of step 3: Glyoxylate + L-Glutamate => 2-Oxoglutarate + Glycine. Glycine + 2-Oxoglutarate <=> Glyoxylate + L-Glutamate (R00372, EC 2.6.1.44). Catalysed by alanine-glyoxylate transaminase / (R)-3-amino-2-methylpropionate-pyruvate transaminase: AGXT2 (104512513); alanine-glyoxylate transaminase / serine-glyoxylate transaminase / serine-pyruvate transaminase: AGXT (104507453).
* Alternative to step 5: Glyoxylate => Glycine. L-Alanine + Glyoxylate <=> Pyruvate + Glycine (R00369, EC 2.6.1.44). Catalysed by alanine-glyoxylate transaminase / (R)-3-amino-2-methylpropionate-pyruvate transaminase: AGXT2; alanine-glyoxylate transaminase / serine-glyoxylate transaminase / serine-pyruvate transaminase: AGXT.
(6) Glycine => L-Serine. 5,10-Methylenetetrahydrofolate + Glycine + H2O <=> Tetrahydrofolate + L-Serine (R00945, EC 2.1.2.1). Catalysed by glycine hydroxymethyltransferase: SHMT1 (104512385).
(7) L-Serine + Glyoxylate <=> Hydroxypyruvate + Glycine (R00588, EC 2.6.1.45). Catalysed by alanine-glyoxylate transaminase / serine-glyoxylate transaminase / serine-pyruvate transaminase: AGXT.
(8) Hydroxypyruvate => D-Glycerate. Reaction R01388 or R01392. No gene is listed for this step.
(9) D-Glycerate => 3-Phospho-D-glycerate. Reaction R01514. No gene is listed for this step.
(10) From the product of step 7: Glycine => Ammonia. Glycine + Tetrahydrofolate + NAD+ <=> 5,10-Methylenetetrahydrofolate + Ammonia + CO2 + NADH + H+ (R01221, EC 1.4.1.27). Catalysed by glycine cleavage system P protein (glycine dehydrogenase): GLDC (104515549); dihydrolipoyl dehydrogenase: DLD; glycine cleavage system H protein: GCSH (104514284).

## Malonate semialdehyde pathway, propanoyl-CoA => acetyl-CoA (module M00013, partly present)
(1) Propanoyl-CoA => Propenoyl-CoA. Electron-transferring flavoprotein + Propanoyl-CoA <=> Reduced electron-transferring flavoprotein + Propenoyl-CoA (R04432, EC 1.3.8.1). Catalysed by butyryl-CoA dehydrogenase: 104514991. Alternatively: Propanoyl-CoA + Oxygen <=> Propenoyl-CoA + Hydrogen peroxide (R12356, EC 1.3.3.6). Catalysed by acyl-CoA oxidase: ACOX3 (104503253), ACOX1 (104510309).
(2) Propenoyl-CoA => 3-Hydroxypropionyl-CoA. Reaction R03045. No gene is listed for this step.
(3) 3-Hydroxypropionyl-CoA => 3-Hydroxypropanoate. 3-Hydroxypropanoate + CoA <=> 3-Hydroxypropionyl-CoA + H2O (R03158, EC 3.1.2.4). Catalysed by 3-hydroxyisobutyryl-CoA hydrolase: HIBCH (104516431).
(4) 3-Hydroxypropanoate => 3-Oxopropanoate. Reaction R01608. No gene is listed for this step.
(5) 3-Oxopropanoate => Acetyl-CoA. 3-Oxopropanoate + CoA + NAD+ <=> Acetyl-CoA + CO2 + NADH + H+ (R00705, EC 1.2.1.18, 1.2.1.27). Catalysed by malonate-semialdehyde dehydrogenase (acetylating) / methylmalonate-semialdehyde dehydrogenase: ALDH6A1 (104504678). Alternatively: 3-Oxopropanoate + CoA + NADP+ <=> Acetyl-CoA + CO2 + NADPH + H+ (R00706, EC 1.2.1.18). Catalysed by malonate-semialdehyde dehydrogenase (acetylating) / methylmalonate-semialdehyde dehydrogenase: ALDH6A1.

## C4-dicarboxylic acid cycle, NAD - malic enzyme type (module M00171, partly present)
(1) Phosphoenolpyruvate => Oxaloacetate. Reaction R00345. No gene is listed for this step.
(2) Oxaloacetate <=> L-Aspartate. L-Aspartate + 2-Oxoglutarate <=> Oxaloacetate + L-Glutamate (R00355, EC 2.6.1.1). Catalysed by aspartate aminotransferase, cytoplasmic: GOT1 (104504362); aspartate aminotransferase, mitochondrial: GOT2 (104503842).
(3) L-Aspartate <=> Oxaloacetate. Reaction R00355 (GOT1, GOT2), as in step 2 of module M00171.
(4) Oxaloacetate <=> (S)-Malate. Reaction R00342 (MDH1), as in step 10 of module M00009.
(5) (S)-Malate <=> Pyruvate. (S)-Malate + NAD+ <=> Pyruvate + CO2 + NADH + H+ (R00214, EC 1.1.1.38). Catalysed by malate dehydrogenase (oxaloacetate-decarboxylating): ME2 (104515797).
(6) Pyruvate <=> L-Alanine. L-Alanine + 2-Oxoglutarate <=> Pyruvate + L-Glutamate (R00258, EC 2.6.1.2). Catalysed by alanine transaminase: GPT2 (104503819).
(7) L-Alanine <=> Pyruvate. Reaction R00258 (GPT2), as in step 6 of module M00171.
(8) Pyruvate => Phosphoenolpyruvate. Reaction R00206. No gene is listed for this step.

## Propanoyl-CoA metabolism, propanoyl-CoA => succinyl-CoA (module M00741, partly present)
(1) Propanoyl-CoA => (S)-Methylmalonyl-CoA. ATP + Propanoyl-CoA + HCO3- <=> ADP + Orthophosphate + (S)-Methylmalonyl-CoA (R01859, EC 6.4.1.3). Catalysed by propionyl-CoA carboxylase beta subunit: PCCB (104511706).
(2) (S)-Methylmalonyl-CoA => (R)-Methylmalonyl-CoA. (R)-Methylmalonyl-CoA <=> (S)-Methylmalonyl-CoA (R02765, EC 5.1.99.1). Catalysed by methylmalonyl-CoA/ethylmalonyl-CoA epimerase: MCEE (104505267).
(3) (R)-Methylmalonyl-CoA <=> Succinyl-CoA (R00833, EC 5.4.99.2). Catalysed by methylmalonyl-CoA mutase: MMUT (104511336).

## Glycine cleavage system (module M00621, partly present)
(1) Glycine + Lipoylprotein <=> [Protein]-S8-aminomethyldihydrolipoyllysine + CO2 (R03425, EC 1.4.4.2). Catalysed by glycine cleavage system P protein (glycine dehydrogenase): GLDC.
(2) [Protein]-S8-aminomethyldihydrolipoyllysine + Tetrahydrofolate => Dihydrolipoylprotein + 5,10-Methylenetetrahydrofolate + Ammonia. Reaction R04125. No gene is listed for this step.
(3) Dihydrolipoylprotein => Lipoylprotein. Dihydrolipoylprotein + NAD+ <=> Lipoylprotein + NADH + H+ (R03815, EC 1.8.1.4). Catalysed by dihydrolipoyl dehydrogenase: DLD.
(4) From the substrate of step 2: Glycine + Tetrahydrofolate => Ammonia + 5,10-Methylenetetrahydrofolate. Reaction R01221 (GLDC, DLD, GCSH), as in step 10 of module M00532.

## Serine biosynthesis, glycerate-3P => serine (module M00020, partly present)
(1) 3-Phospho-D-glycerate => 3-Phosphonooxypyruvate. Reaction R01513. No gene is listed for this step.
(2) 3-Phosphonooxypyruvate => O-Phospho-L-serine. O-Phospho-L-serine + 2-Oxoglutarate <=> 3-Phosphonooxypyruvate + L-Glutamate (R04173, EC 2.6.1.52). Catalysed by phosphoserine aminotransferase: PSAT1 (104510488).
(3) O-Phospho-L-serine => L-Serine. O-Phospho-L-serine + H2O <=> L-Serine + Orthophosphate (R00582, EC 3.1.3.3). Catalysed by phosphoserine phosphatase: PSPH (104507398).

## Further reactions
* Acetoacetyl-CoA <=> Acetyl-CoA. 2 Acetyl-CoA <=> CoA + Acetoacetyl-CoA (R00238, EC 2.3.1.9). Catalysed by acetyl-CoA C-acetyltransferase: ACAT2 (104503398), ACAT1 (104508317).
* (2S)-Ethylmalonyl-CoA <=> (2R)-Ethylmalonyl-CoA (R09979, EC 5.1.99.1). Catalysed by methylmalonyl-CoA/ethylmalonyl-CoA epimerase: MCEE.
* D-Glycerate => 2-Phospho-D-glycerate. D-Glycerate + ATP <=> 2-Phospho-D-glycerate + ADP (R08572, EC 2.7.1.165). Catalysed by glycerate 2-kinase: GLYCTK (104508354).
* Acetate => Acetyl-CoA. ATP + Acetate + CoA <=> AMP + Diphosphate + Acetyl-CoA (R00235, EC 6.2.1.1). Catalysed by acetyl-CoA synthetase: ACSS1 (104506180), ACSS2 (104508501), 104515560.
* (S)-Malate <=> Pyruvate + CO2. (S)-Malate + NADP+ <=> Pyruvate + CO2 + NADPH + H+ (R00216, EC 1.1.1.40). Catalysed by malate dehydrogenase (oxaloacetate-decarboxylating)(NADP+): 104514319.
* D-Ribose 5-phosphate <=> 5-Phospho-alpha-D-ribose 1-diphosphate. ATP + D-Ribose 5-phosphate <=> AMP + 5-Phospho-alpha-D-ribose 1-diphosphate (R01049, EC 2.7.6.1). Catalysed by ribose-phosphate pyrophosphokinase: 104504798.
* 2-Oxoglutarate <=> L-Glutamate. L-Glutamate + NADP+ + H2O <=> 2-Oxoglutarate + Ammonia + NADPH + H+ (R00248, EC 1.4.1.3). Catalysed by glutamate dehydrogenase (NAD(P)+): 104503453, 104508042.
* Pyruvate => Acetyl-CoA. Pyruvate + CoA + NAD+ <=> Acetyl-CoA + CO2 + NADH + H+ (R00209, EC 1.2.1.104). Catalysed by pyruvate dehydrogenase E1 component subunit alpha: PDHA1 (104507422); pyruvate dehydrogenase E1 component subunit beta: PDHB (104503911); dihydrolipoyl dehydrogenase: DLD; pyruvate dehydrogenase E2 component (dihydrolipoyllysine-residue acetyltransferase): DLAT (104508229).
* Butanoyl-CoA => Crotonoyl-CoA. Butanoyl-CoA + FAD <=> FADH2 + Crotonoyl-CoA (R01175, EC 1.3.3.6, 1.3.8.1). Catalysed by acyl-CoA oxidase: ACOX3, ACOX1; butyryl-CoA dehydrogenase: 104514991.
* 2-Oxoglutarate => Succinyl-CoA. 2-Oxoglutarate + CoA + NAD+ <=> Succinyl-CoA + CO2 + NADH + H+ (R08549, EC 1.2.1.105). Catalysed by 2-oxoglutarate dehydrogenase E1 component: 104509800, OGDHL; dihydrolipoyl dehydrogenase: DLD; 2-oxoglutarate dehydrogenase E2 component (dihydrolipoamide succinyltransferase): DLST.
* alpha-D-Glucose 6-phosphate <=> beta-D-Fructose 6-phosphate (R02740, EC 5.3.1.9). Catalysed by glucose-6-phosphate isomerase: GPI.
* L-Serine => Ammonia + Pyruvate. L-Serine <=> Pyruvate + Ammonia (R00220, EC 4.3.1.19). Catalysed by threonine dehydratase: SRR (104509285).
* Ammonia => Carbamoyl phosphate. 2 ATP + Ammonia + CO2 + H2O <=> 2 ADP + Orthophosphate + Carbamoyl phosphate (R00149, EC 6.3.4.16). Catalysed by carbamoyl-phosphate synthase (ammonia): 104510972.
* D-Gluconic acid => 6-Phospho-D-gluconate. ATP + D-Gluconic acid <=> ADP + 6-Phospho-D-gluconate (R01737, EC 2.7.1.12). Catalysed by gluconokinase: IDNK (104508126).
* Formaldehyde => Formate. S-Formylglutathione + H2O <=> Formate + Glutathione (R00527, EC 3.1.2.12). Catalysed by S-formylglutathione hydrolase: ESD (104517203).
* Formaldehyde => Formate. S-(Hydroxymethyl)glutathione + NAD+ <=> S-Formylglutathione + NADH + H+ (R06983, EC 1.1.1.284). Catalysed by S-(hydroxymethyl)glutathione dehydrogenase / alcohol dehydrogenase: 104508885.
* D-Glucono-1,5-lactone => D-Gluconic acid. D-Glucono-1,5-lactone + H2O <=> D-Gluconic acid (R01519, EC 3.1.1.17). Catalysed by gluconolactonase: 104508672, 104508674.

## Modules complete in this genome
* Glycolysis, core module involving three-carbon compounds (M00002)
* Pentose phosphate pathway (Pentose phosphate cycle) (M00004)
* PRPP biosynthesis, ribose-5P => PRPP (M00005)
* Pentose phosphate pathway, oxidative phase, glucose-6P => ribulose-5P (M00006)
* Glycolysis (Embden-Meyerhof pathway), glucose => pyruvate (M00001)
* Pentose phosphate pathway, non-oxidative phase, fructose-6P => ribose-5P (M00007)
* Pyruvate oxidation, pyruvate => acetyl-CoA (M00307)
